halo_metacycmodel_100 (Halo-GEM): inosine-5'-phosphate biosynthesis I
Organism: an organism that the file does not name
6 reactions and 5 genes.

- IMP + H2O <=> 5-formamido-1-(5-phospho-D-ribosyl)-imidazole-4-carboxamide in the system. inosine monophosphate cyclohydrolase;IMP cyclohydrolase (EC 3.5.4.10), encoded by TD01GL002047.
- 5-amino-1-(5-phospho-D-ribosyl)imidazole-4-carboxamide + FORMYL-THF-GLU-N <=> 5-formamido-1-(5-phospho-D-ribosyl)-imidazole-4-carboxamide + H4PteGlun in the system. phosphoribosylaminoimidazolecarboxamide formyltransferase;AICAR transformylase;aminoimidazole carboxamide ribonucleotide formyltransferase (EC 2.1.2.3), encoded by TD01GL002047.
- 5-amino-1-(5-phospho-beta-D-ribosyl)imidazole + ATP + hydrogencarbonate => ADP + N5-carboxyaminoimidazole ribonucleotide + 2 H+ + phosphate in the system. 5-(carboxyamino)imidazole ribonucleotide synthase (EC 6.3.4.18), encoded by TD01GL002689.
- N5-carboxyaminoimidazole ribonucleotide => 5-amino-1-(5-phospho-D-ribosyl)imidazole-4-carboxylate in the system. N5-carboxyaminoimidazole ribonucleotide mutase (EC 5.4.99.18), encoded by TD01GL002690. PMID 8117684.
- ATP + L-aspartate + 5-amino-1-(5-phospho-D-ribosyl)imidazole-4-carboxylate => ADP + 5'-phosphoribosyl-4-(N-succinocarboxamide)-5-aminoimidazole + H+ + phosphate in the system. phosphoribosylaminoimidazole-succinocarboxamide synthase;phosphoribosylamidoimidazole-succinocarboxamide synthetase (EC 6.3.2.6), encoded by TD01GL003085.
- 5'-phosphoribosyl-4-(N-succinocarboxamide)-5-aminoimidazole <=> 5-amino-1-(5-phospho-D-ribosyl)imidazole-4-carboxamide + fumarate in the system. adenylosuccinate lyase;SAICAR lyase;5'-phosphoribosyl-4-(N-succinocarboxamide)-5-aminoimidazole lyase (EC 4.3.2.2), encoded by TD01GL001102.

Genes: TD01GL002047, TD01GL002690, TD01GL002689, TD01GL001102, TD01GL003085